AGORA2 Helicobacter pylori NQ4161: Heme synthesis
Organism: Helicobacter pylori NQ4161
8 reactions and 8 genes.
Reactions are grouped by the subsystem they have in other AGORA2 strains.

- Fe2+ + Protoporphyrin -> 2 proton + Protoheme in the cytoplasm. Ferrochelatase, Cytosol, encoded by AYS35_RS00275. MetaNetX MNXR70157.
- L-Glutamate 1-semialdehyde <-> 5-Amino-4-oxopentanoate in the cytoplasm. glutamate-1-semialdehyde aminotransferase (EC 5.4.3.8), encoded by AYS35_RS01810. MetaNetX MNXR2422.
- 2 5-Amino-4-oxopentanoate -> 2 Water + proton + Porphobilinogen in the cytoplasm. Porphobilinogen Synthase (EC 4.2.1.24), encoded by AYS35_RS01060. Rhea 24067; KEGG R00036; MetaNetX MNXR103095.
- Water + 4 Porphobilinogen -> Hydroxymethylbilane + 4 Ammonium in the cytoplasm. Hydroxymethylbilane Synthase (EC 2.5.1.61, 4.3.1.8), encoded by AYS35_RS01460. Rhea 13188; KEGG R00084; MetaNetX MNXR100658.
- Hydroxymethylbilane -> Water + Uroporphyrinogen III in the cytoplasm. Uroporphyrinogen-Iii Synthase (EC 4.2.1.75), encoded by WP_025445758.1 or AYS35_RS06540. KEGG R03165; MetaNetX MNXR105139.
- 4 proton + Uroporphyrinogen III -> 4 Carbon dioxide + Coproporphyrinogen III in the cytoplasm. Uroporphyrinogen Decarboxylase (Uroporphyrinogen Iii) (EC 4.1.1.37), encoded by AYS35_RS04850. KEGG R03197; MetaNetX MNXR105140.
- Coproporphyrinogen III + 2 proton + O2 -> 2 Carbon dioxide + 2 Water + Protoporphyrinogen IX in the cytoplasm. Coproporphyrinogen Oxidase (O2 Required) (EC 1.3.3.3), encoded by AYS35_RS06550. Rhea 18260; KEGG R03220; MetaNetX MNXR96880.
- UroporphyrinogenI + 4 proton -> 4 Carbon dioxide + Coproporphyrinogen I in the cytoplasm. uroporphyrinogen decarboxylase (uroporphyrinogen I) (EC 4.1.1.37), encoded by AYS35_RS04850. MetaNetX MNXR5289.

Genes: AYS35_RS06550, AYS35_RS00275, AYS35_RS01810, AYS35_RS01460, AYS35_RS01060, WP_025445758.1, AYS35_RS06540, AYS35_RS04850